Ascorbate and aldarate metabolism in Acaryochloris marina (strain MBIC 11017)
Subsystem of Path2Models BMID000000140669, a genome-scale metabolic model of Acaryochloris marina (strain MBIC 11017). It holds 3 reactions and 4 genes.
The model assigns no subsystems; reactions are grouped by the KEGG pathway of their KEGG reaction, so a group may be only a fragment of its pathway. Arrows are two-way because the pipeline did not curate directions.

reaction | equation | compartment | EC | gene rule | PMID
MNXR5727_i: 2,5-dioxopentanoate:NADP+ 5-oxidoreductase | H2O + NADP(+) + 2,5-dioxopentanoate <-> 2 H(+) + 2-oxoglutarate + NADPH | intracellular | 1.2.1.-, 1.2.1.26, 1.2.1.3 | AM1_1336 or AM1_3110 | -
MNXR24865_i: UDP-glucose:NAD+ 6-oxidoreductase | H2O + UDP-D-glucose(2-) + 2 NAD(+) <-> 3 H(+) + 2 NADH(2-) + UDP-alpha-D-glucuronate(3-) | intracellular | 1.1.1.22 | AM1_2366 or MetaCyc_GCZJ_2355_MONOMER | -
MNXR31570_i: D-Glucuronolactone:NAD+ oxidoreductase | 3 H(+) + NADH(2-) + D-glucarate <-> D-glucurono-6,3-lactone + 2 H2O + NAD(+) | intracellular | 1.2.1.3 | AM1_1336 or AM1_3110 | -

Genes: AM1_2366, MetaCyc_GCZJ_2355_MONOMER, AM1_1336, AM1_3110